Aliivibrio_sp_A16_bc60_testmultiplegenomes (TheMEMOLab/SalmonMicrobialGenomeAtlas_SMGA): Purine catabolism
Organism: an organism or community that the file does not name
10 reactions and 12 genes.

1. Adenosine Deaminase (ADA), EC 3.5.4.4
   Adenosine + H2O + H+ => Inosine + Ammonium  (cytosol)
   Genes: Aliivibrio_sp._A16_bc60__testmultiplegenomes.RAST.CDS.701

2. Purine-Nucleoside Phosphorylase (Inosine) (PUNP5), EC 2.4.2.1, 2.4.2.15
   Inosine + phosphate <=> Hypoxanthine + alpha-D-Ribose 1-phosphate  (cytosol)
   Genes: Aliivibrio_sp._A16_bc60__testmultiplegenomes.RAST.CDS.1113 or Aliivibrio_sp._A16_bc60__testmultiplegenomes.RAST.CDS.3548

3. Purine-Nucleoside Phosphorylase (Deoxyinosine) (PUNP6), EC 2.4.2.1, 2.4.2.4
   Deoxyinosine + phosphate <=> 2-Deoxy-D-ribose 1-phosphate + Hypoxanthine  (cytosol)
   Genes: Aliivibrio_sp._A16_bc60__testmultiplegenomes.RAST.CDS.3548 or Aliivibrio_sp._A16_bc60__testmultiplegenomes.RAST.CDS.1113

4. Purine-Nucleoside Phosphorylase (Deoxyadenosine) (PUNP2), EC 2.4.2.1
   2-deoxyadenosine + phosphate <=> 2-Deoxy-D-ribose 1-phosphate + Adenine  (cytosol)
   Genes: Aliivibrio_sp._A16_bc60__testmultiplegenomes.RAST.CDS.1113 or Aliivibrio_sp._A16_bc60__testmultiplegenomes.RAST.CDS.3548

5. Purine-Nucleoside Phosphorylase (Deoxyguanosine) (PUNP4), EC 2.4.2.1, 2.4.2.4
   Deoxyguanosine + phosphate <=> 2-Deoxy-D-ribose 1-phosphate + Guanine  (cytosol)
   Genes: Aliivibrio_sp._A16_bc60__testmultiplegenomes.RAST.CDS.1113 or Aliivibrio_sp._A16_bc60__testmultiplegenomes.RAST.CDS.3548

6. Purine-Nucleoside Phosphorylase (Guanosine) (PUNP3), EC 2.4.2.1, 2.4.2.15
   Guanosine + phosphate <=> Guanine + alpha-D-Ribose 1-phosphate  (cytosol)
   Genes: Aliivibrio_sp._A16_bc60__testmultiplegenomes.RAST.CDS.1113 or Aliivibrio_sp._A16_bc60__testmultiplegenomes.RAST.CDS.3548

7. Ap5A hydrolase (AP5AH), EC 3.6.1.61
   P1,P5-Bis(5-adenosyl) pentaphosphate + H2O => ADP + ATP + 2 H+  (cytosol)
   Genes: Aliivibrio_sp._A16_bc60__testmultiplegenomes.RAST.CDS.885

8. 5-Nucleotidase (IMP) (NTD11), EC 3.1.3.5, 3.1.3.99
   H2O + IMP => Inosine + phosphate  (cytosol)
   Genes: Aliivibrio_sp._A16_bc60__testmultiplegenomes.RAST.CDS.90 or (Aliivibrio_sp._A16_bc60__testmultiplegenomes.RAST.CDS.2217 or Aliivibrio_sp._A16_bc60__testmultiplegenomes.RAST.CDS.1399 or Aliivibrio_sp._A16_bc60__testmultiplegenomes.RAST.CDS.3541 or Aliivibrio_sp._A16_bc60__testmultiplegenomes.RAST.CDS.2125) or (Aliivibrio_sp._A16_bc60__testmultiplegenomes.RAST.CDS.90 or Aliivibrio_sp._A16_bc60__testmultiplegenomes.RAST.CDS.666)

9. xanthine phosphoribosyltransferase (XPPT), EC 2.4.2.22, 2.4.2.8
   5-Phospho-alpha-D-ribose 1-diphosphate + Xanthine => Diphosphate + Xanthosine 5-phosphate  (cytosol)
   Genes: Aliivibrio_sp._A16_bc60__testmultiplegenomes.RAST.CDS.1360

10. Guanosine 5-Triphosphate Pyrophosphohydrolase (r0119)
   GTP + H2O => GMP + H+ + Diphosphate  (cytosol)
   Genes: Aliivibrio_sp._A16_bc60__testmultiplegenomes.RAST.CDS.97

Genes: Aliivibrio_sp._A16_bc60__testmultiplegenomes.RAST.CDS.701, Aliivibrio_sp._A16_bc60__testmultiplegenomes.RAST.CDS.885, Aliivibrio_sp._A16_bc60__testmultiplegenomes.RAST.CDS.90, Aliivibrio_sp._A16_bc60__testmultiplegenomes.RAST.CDS.2217, Aliivibrio_sp._A16_bc60__testmultiplegenomes.RAST.CDS.1399, Aliivibrio_sp._A16_bc60__testmultiplegenomes.RAST.CDS.3541, Aliivibrio_sp._A16_bc60__testmultiplegenomes.RAST.CDS.2125, Aliivibrio_sp._A16_bc60__testmultiplegenomes.RAST.CDS.666, Aliivibrio_sp._A16_bc60__testmultiplegenomes.RAST.CDS.1113, Aliivibrio_sp._A16_bc60__testmultiplegenomes.RAST.CDS.3548, Aliivibrio_sp._A16_bc60__testmultiplegenomes.RAST.CDS.1360, Aliivibrio_sp._A16_bc60__testmultiplegenomes.RAST.CDS.97